Tryptophan metabolism in Bifidobacterium longum NCC2705
Subsystem of Bifidobacterium longum NCC2705 (yash-yadav-official/Community_FastSL), a genome-scale metabolic model of Bifidobacterium longum NCC2705. It holds 9 reactions and 8 genes.

reaction | equation | compartment | EC | gene rule | PMID
anthranilate synthase | chorismate + L-glutamine => anthranilate + L-glutamate(1-) + H+ + pyruvate | cytoplasm | 4.1.3.27 | (206672.9.peg.1007 or 206672.9.peg.1330) and 206672.9.peg.385 | -
anthranilate phosphoribosyltransferase | anthranilate + 5-Phospho-alpha-D-ribose 1-diphosphate => Diphosphate + N-(5-Phospho-D-ribosyl)anthranilate | cytoplasm | 2.4.2.18 | 206672.9.peg.279 | -
phosphoribosylanthranilate isomerase | N-(5-Phospho-D-ribosyl)anthranilate <=> 1-(2-Carboxyphenylamino)-1-deoxy-D-ribulose 5-phosphate | cytoplasm | 5.3.1.24 | 206672.9.peg.149 | -
indole-3-glycerol-phosphate synthase | 1-(2-Carboxyphenylamino)-1-deoxy-D-ribulose 5-phosphate + H+ => C-(3-Indolyl)-glycerol 3-phosphate + CO2 + H2O | cytoplasm | 4.1.1.48 | 206672.9.peg.455 | -
tryptophan synthase (indoleglycerol phosphate) | C-(3-Indolyl)-glycerol 3-phosphate + L-serine => Glyceraldehyde 3-phosphate + H2O + L-tryptophan | cytoplasm | 4.2.1.20 | 206672.9.peg.454 and 206672.9.peg.455 | -
tryptophan transaminase | 2-Oxoglutarate + L-tryptophan <=> L-glutamate(1-) + Indolepyruvate | cytoplasm | 2.6.1.27 | 206672.9.peg.145 | -
tryptophan synthase (indoleglycerol phosphate) | C-(3-Indolyl)-glycerol 3-phosphate => Glyceraldehyde 3-phosphate + Indole | cytoplasm | 4.1.2.8, 4.2.1.20 | 206672.9.peg.454 and 206672.9.peg.455 | -
tryptophan synthase (indole) | Indole + L-serine => H2O + L-tryptophan | cytoplasm | 4.2.1.122, 4.2.1.20 | 206672.9.peg.454 and 206672.9.peg.455 | -
anthranilate synthase 2 | chorismate + Ammonium => anthranilate + H2O + H+ + pyruvate | cytoplasm | 4.1.3.27 | (206672.9.peg.1007 or 206672.9.peg.1330) and 206672.9.peg.385 | -